Faecimonas_sp017886705_corn_gapFilled_adapted (ParkinsonLab/Chicken_microbiome): NAD salvage pathway I (PNC VI cycle)
Organism: an organism or community that the file does not name
4 reactions and 2 genes.

1. deamido-NAD+:ammonia ligase (AMP-forming) (rxn00138_c0), EC 6.3.5.1
   ATP + NH3 + Deamido-NAD → PPi + 2 H+ + NAD + AMP  (cytosol)
   Genes: k141_183_50452_48542

2. Deamido-NAD+:L-glutamine amido-ligase (AMP-forming) (rxn00190_c0), EC 6.3.5.1
   H2O + ATP + Deamido-NAD + L-Glutamine → PPi + 2 H+ + NAD + AMP + L-Glutamate  (cytosol)
   Genes: k141_183_50452_48542

3. Nicotinate D-ribonucleotide:diphosphate phosphoribosyltransferase (rxn01265_c0), EC 6.3.4.21, 2.4.2.11
   PRPP + Niacin → PPi + Nicotinate ribonucleotide  (cytosol)
   Genes: k141_126_1384_20

4. nicotinic acid mononucleotide pyrophosphorylase (rxn08981_c0), EC 6.3.4.21, 2.4.2.11
   H2O + ATP + PRPP + Niacin → PPi + Phosphate + H+ + ADP + Nicotinate ribonucleotide  (cytosol)
   Genes: k141_126_1384_20

Genes: k141_183_50452_48542, k141_126_1384_20